# Metabolic pathways - Paucimonas lemoignei (part 1 of 9)
KEGG pathway plg01100
Organism: Paucimonas lemoignei (Prokaryotes > Bacteria > Betaproteobacteria > Paucimonas)
Projected from a reference pathway through KEGG orthologs, so not all of it need apply to this organism.
Class: Pathway map

Fatty acid biosynthesis, elongation (module M00083, complete in this genome):
1) Acetyl-[acyl-carrier protein] + Malonyl-[acyl-carrier protein] <=> Acetoacetyl-[acp]. Acetyl-[acyl-carrier protein] + Malonyl-[acyl-carrier protein] <=> Acetoacetyl-[acp] + CO2 + Acyl-carrier protein (R04355, EC 2.3.1.179, 2.3.1.41). Catalysed by 3-oxoacyl-[acyl-carrier-protein] synthase I: fabF_2 (NCTC10937_00622), fabB (NCTC10937_03278); 3-oxoacyl-[acyl-carrier-protein] synthase II: fabF_1 (NCTC10937_00619), fabF_3 (NCTC10937_01711), fabF2 (NCTC10937_03973).
2) Acetoacetyl-[acp] <=> (3R)-3-Hydroxybutanoyl-[acyl-carrier protein]. (3R)-3-Hydroxybutanoyl-[acyl-carrier protein] + NADP+ <=> Acetoacetyl-[acp] + NADPH + H+ (R04533, EC 1.1.1.100). Catalysed by 3-oxoacyl-[acyl-carrier protein] reductase: fabG_1 (NCTC10937_00620), fabG_2 (NCTC10937_01709), fabG_3 (NCTC10937_01743), fabG_4 (NCTC10937_01865), NCTC10937_02290, cpnA_2 (NCTC10937_02752), fabG_11 (NCTC10937_03075), fabG_14 (NCTC10937_04741).
3) (3R)-3-Hydroxybutanoyl-[acyl-carrier protein] <=> But-2-enoyl-[acyl-carrier protein]. (3R)-3-Hydroxybutanoyl-[acyl-carrier protein] <=> But-2-enoyl-[acyl-carrier protein] + H2O (R04428, EC 4.2.1.59). Catalysed by 3-hydroxyacyl-[acyl-carrier protein] dehydratase / trans-2-decenoyl-[acyl-carrier protein] isomerase: fabA (NCTC10937_03277); 3-hydroxyacyl-[acyl-carrier-protein] dehydratase: fabZ (NCTC10937_01478).
4) But-2-enoyl-[acyl-carrier protein] <=> Butyryl-[acp]. Butyryl-[acp] + NAD+ <=> But-2-enoyl-[acyl-carrier protein] + NADH + H+ (R04429, EC 1.3.1.9). Catalysed by enoyl-[acyl-carrier protein] reductase I: fabI (NCTC10937_03670). Alternatively: Butyryl-[acp] + NADP+ <=> But-2-enoyl-[acyl-carrier protein] + NADPH + H+ (R04430, EC 1.3.1.10). Catalysed by enoyl-[acyl-carrier protein] reductase I: fabI.
5) Butyryl-[acp] + Malonyl-[acyl-carrier protein] <=> 3-Oxohexanoyl-[acp]. Butyryl-[acp] + Malonyl-[acyl-carrier protein] <=> 3-Oxohexanoyl-[acp] + CO2 + Acyl-carrier protein (R04952, EC 2.3.1.179, 2.3.1.41). Catalysed by 3-oxoacyl-[acyl-carrier-protein] synthase I: fabF_2, fabB; 3-oxoacyl-[acyl-carrier-protein] synthase II: fabF_1, fabF_3, fabF2.
6) 3-Oxohexanoyl-[acp] <=> (3R)-3-Hydroxyhexanoyl-[acyl-carrier protein]. (3R)-3-Hydroxyhexanoyl-[acyl-carrier protein] + NADP+ <=> 3-Oxohexanoyl-[acp] + NADPH + H+ (R04953, EC 1.1.1.100). Catalysed by 3-oxoacyl-[acyl-carrier protein] reductase: fabG_1, fabG_2, fabG_3, fabG_4, NCTC10937_02290, cpnA_2, fabG_11, fabG_14.
7) (3R)-3-Hydroxyhexanoyl-[acyl-carrier protein] <=> trans-Hex-2-enoyl-[acp]. (3R)-3-Hydroxyhexanoyl-[acyl-carrier protein] <=> trans-Hex-2-enoyl-[acp] + H2O (R04954, EC 4.2.1.59). Catalysed by 3-hydroxyacyl-[acyl-carrier protein] dehydratase / trans-2-decenoyl-[acyl-carrier protein] isomerase: fabA; 3-hydroxyacyl-[acyl-carrier-protein] dehydratase: fabZ.
8) trans-Hex-2-enoyl-[acp] <=> Hexanoyl-[acp]. Hexanoyl-[acp] + NAD+ <=> trans-Hex-2-enoyl-[acp] + NADH + H+ (R04955, EC 1.3.1.9). Catalysed by enoyl-[acyl-carrier protein] reductase I: fabI. Alternatively: Hexanoyl-[acp] + NADP+ <=> trans-Hex-2-enoyl-[acp] + NADPH + H+ (R04956, EC 1.3.1.10). Catalysed by enoyl-[acyl-carrier protein] reductase I: fabI.
9) Hexanoyl-[acp] + Malonyl-[acyl-carrier protein] <=> 3-Oxooctanoyl-[acp]. Hexanoyl-[acp] + Malonyl-[acyl-carrier protein] <=> 3-Oxooctanoyl-[acp] + CO2 + Acyl-carrier protein (R04957, EC 2.3.1.179, 2.3.1.41). Catalysed by 3-oxoacyl-[acyl-carrier-protein] synthase I: fabF_2, fabB; 3-oxoacyl-[acyl-carrier-protein] synthase II: fabF_1, fabF_3, fabF2.
10) 3-Oxooctanoyl-[acp] <=> (3R)-3-Hydroxyoctanoyl-[acyl-carrier protein]. (3R)-3-Hydroxyoctanoyl-[acyl-carrier protein] + NADP+ <=> 3-Oxooctanoyl-[acp] + NADPH + H+ (R04536, EC 1.1.1.100). Catalysed by 3-oxoacyl-[acyl-carrier protein] reductase: fabG_1, fabG_2, fabG_3, fabG_4, NCTC10937_02290, cpnA_2, fabG_11, fabG_14.
11) (3R)-3-Hydroxyoctanoyl-[acyl-carrier protein] <=> trans-Oct-2-enoyl-[acp]. (3R)-3-Hydroxyoctanoyl-[acyl-carrier protein] <=> trans-Oct-2-enoyl-[acp] + H2O (R04537, EC 4.2.1.59). Catalysed by 3-hydroxyacyl-[acyl-carrier protein] dehydratase / trans-2-decenoyl-[acyl-carrier protein] isomerase: fabA; 3-hydroxyacyl-[acyl-carrier-protein] dehydratase: fabZ.
12) trans-Oct-2-enoyl-[acp] <=> Octanoyl-[acp]. Octanoyl-[acp] + NAD+ <=> trans-Oct-2-enoyl-[acp] + NADH + H+ (R04958, EC 1.3.1.9). Catalysed by enoyl-[acyl-carrier protein] reductase I: fabI. Alternatively: Octanoyl-[acp] + NADP+ <=> trans-Oct-2-enoyl-[acp] + NADPH + H+ (R04959, EC 1.3.1.10). Catalysed by enoyl-[acyl-carrier protein] reductase I: fabI.
13) Octanoyl-[acp] + Malonyl-[acyl-carrier protein] <=> 3-Oxodecanoyl-[acp]. Octanoyl-[acp] + Malonyl-[acyl-carrier protein] <=> 3-Oxodecanoyl-[acp] + CO2 + Acyl-carrier protein (R04960, EC 2.3.1.179, 2.3.1.41). Catalysed by 3-oxoacyl-[acyl-carrier-protein] synthase I: fabF_2, fabB; 3-oxoacyl-[acyl-carrier-protein] synthase II: fabF_1, fabF_3, fabF2.
14) 3-Oxodecanoyl-[acp] <=> (3R)-3-Hydroxydecanoyl-[acyl-carrier protein]. (3R)-3-Hydroxydecanoyl-[acyl-carrier protein] + NADP+ <=> 3-Oxodecanoyl-[acp] + NADPH (R04534, EC 1.1.1.100). Catalysed by 3-oxoacyl-[acyl-carrier protein] reductase: fabG_1, fabG_2, fabG_3, fabG_4, NCTC10937_02290, cpnA_2, fabG_11, fabG_14.
15) (3R)-3-Hydroxydecanoyl-[acyl-carrier protein] <=> trans-Dec-2-enoyl-[acp]. (3R)-3-Hydroxydecanoyl-[acyl-carrier protein] <=> trans-Dec-2-enoyl-[acp] + H2O (R04535, EC 4.2.1.59). Catalysed by 3-hydroxyacyl-[acyl-carrier protein] dehydratase / trans-2-decenoyl-[acyl-carrier protein] isomerase: fabA; 3-hydroxyacyl-[acyl-carrier-protein] dehydratase: fabZ.
16) trans-Dec-2-enoyl-[acp] <=> Decanoyl-[acp]. Decanoyl-[acp] + NAD+ <=> trans-Dec-2-enoyl-[acp] + NADH + H+ (R04961, EC 1.3.1.9). Catalysed by enoyl-[acyl-carrier protein] reductase I: fabI. Alternatively: Decanoyl-[acp] + NADP+ <=> trans-Dec-2-enoyl-[acp] + NADPH + H+ (R04962, EC 1.3.1.10). Catalysed by enoyl-[acyl-carrier protein] reductase I: fabI.
17) Decanoyl-[acp] + Malonyl-[acyl-carrier protein] <=> 3-Oxododecanoyl-[acp]. Decanoyl-[acp] + Malonyl-[acyl-carrier protein] <=> 3-Oxododecanoyl-[acp] + CO2 + Acyl-carrier protein (R04963, EC 2.3.1.179, 2.3.1.41). Catalysed by 3-oxoacyl-[acyl-carrier-protein] synthase I: fabF_2, fabB; 3-oxoacyl-[acyl-carrier-protein] synthase II: fabF_1, fabF_3, fabF2.
18) 3-Oxododecanoyl-[acp] <=> (3R)-3-Hydroxydodecanoyl-[acyl-carrier protein]. (3R)-3-Hydroxydodecanoyl-[acyl-carrier protein] + NADP+ <=> 3-Oxododecanoyl-[acp] + NADPH + H+ (R04964, EC 1.1.1.100). Catalysed by 3-oxoacyl-[acyl-carrier protein] reductase: fabG_1, fabG_2, fabG_3, fabG_4, NCTC10937_02290, cpnA_2, fabG_11, fabG_14.
19) (3R)-3-Hydroxydodecanoyl-[acyl-carrier protein] <=> trans-Dodec-2-enoyl-[acp]. (3R)-3-Hydroxydodecanoyl-[acyl-carrier protein] <=> trans-Dodec-2-enoyl-[acp] + H2O (R04965, EC 4.2.1.59). Catalysed by 3-hydroxyacyl-[acyl-carrier protein] dehydratase / trans-2-decenoyl-[acyl-carrier protein] isomerase: fabA; 3-hydroxyacyl-[acyl-carrier-protein] dehydratase: fabZ.
20) trans-Dodec-2-enoyl-[acp] <=> Dodecanoyl-[acyl-carrier protein]. Dodecanoyl-[acyl-carrier protein] + NAD+ <=> trans-Dodec-2-enoyl-[acp] + NADH + H+ (R04724, EC 1.3.1.9). Catalysed by enoyl-[acyl-carrier protein] reductase I: fabI. Alternatively: Dodecanoyl-[acyl-carrier protein] + NADP+ <=> trans-Dodec-2-enoyl-[acp] + NADPH + H+ (R04725, EC 1.3.1.10). Catalysed by enoyl-[acyl-carrier protein] reductase I: fabI.
21) Dodecanoyl-[acyl-carrier protein] + Malonyl-[acyl-carrier protein] <=> 3-Oxotetradecanoyl-[acp]. Dodecanoyl-[acyl-carrier protein] + Malonyl-[acyl-carrier protein] <=> 3-Oxotetradecanoyl-[acp] + CO2 + Acyl-carrier protein (R04726, EC 2.3.1.179, 2.3.1.41). Catalysed by 3-oxoacyl-[acyl-carrier-protein] synthase I: fabF_2, fabB; 3-oxoacyl-[acyl-carrier-protein] synthase II: fabF_1, fabF_3, fabF2.
22) 3-Oxotetradecanoyl-[acp] <=> (3R)-3-Hydroxytetradecanoyl-[acyl-carrier protein]. (3R)-3-Hydroxytetradecanoyl-[acyl-carrier protein] + NADP+ <=> 3-Oxotetradecanoyl-[acp] + NADPH + H+ (R04566, EC 1.1.1.100). Catalysed by 3-oxoacyl-[acyl-carrier protein] reductase: fabG_1, fabG_2, fabG_3, fabG_4, NCTC10937_02290, cpnA_2, fabG_11, fabG_14.
23) (3R)-3-Hydroxytetradecanoyl-[acyl-carrier protein] <=> trans-Tetradec-2-enoyl-[acp]. (3R)-3-Hydroxytetradecanoyl-[acyl-carrier protein] <=> trans-Tetradec-2-enoyl-[acp] + H2O (R04568, EC 4.2.1.59). Catalysed by 3-hydroxyacyl-[acyl-carrier protein] dehydratase / trans-2-decenoyl-[acyl-carrier protein] isomerase: fabA; 3-hydroxyacyl-[acyl-carrier-protein] dehydratase: fabZ.
24) trans-Tetradec-2-enoyl-[acp] <=> Tetradecanoyl-[acp]. Tetradecanoyl-[acp] + NAD+ <=> trans-Tetradec-2-enoyl-[acp] + NADH + H+ (R04966, EC 1.3.1.9). Catalysed by enoyl-[acyl-carrier protein] reductase I: fabI. Alternatively: Tetradecanoyl-[acp] + NADP+ <=> trans-Tetradec-2-enoyl-[acp] + NADPH + H+ (R04967, EC 1.3.1.10). Catalysed by enoyl-[acyl-carrier protein] reductase I: fabI.
25) Tetradecanoyl-[acp] + Malonyl-[acyl-carrier protein] <=> 3-Oxohexadecanoyl-[acp]. Tetradecanoyl-[acp] + Malonyl-[acyl-carrier protein] <=> 3-Oxohexadecanoyl-[acp] + CO2 + Acyl-carrier protein (R04968, EC 2.3.1.179, 2.3.1.41). Catalysed by 3-oxoacyl-[acyl-carrier-protein] synthase I: fabF_2, fabB; 3-oxoacyl-[acyl-carrier-protein] synthase II: fabF_1, fabF_3, fabF2.
26) 3-Oxohexadecanoyl-[acp] <=> (3R)-3-Hydroxypalmitoyl-[acyl-carrier protein]. (3R)-3-Hydroxypalmitoyl-[acyl-carrier protein] + NADP+ <=> 3-Oxohexadecanoyl-[acp] + NADPH + H+ (R04543, EC 1.1.1.100). Catalysed by 3-oxoacyl-[acyl-carrier protein] reductase: fabG_1, fabG_2, fabG_3, fabG_4, NCTC10937_02290, cpnA_2, fabG_11, fabG_14.
27) (3R)-3-Hydroxypalmitoyl-[acyl-carrier protein] <=> trans-Hexadec-2-enoyl-[acp]. (3R)-3-Hydroxypalmitoyl-[acyl-carrier protein] <=> trans-Hexadec-2-enoyl-[acp] + H2O (R04544, EC 4.2.1.59). Catalysed by 3-hydroxyacyl-[acyl-carrier protein] dehydratase / trans-2-decenoyl-[acyl-carrier protein] isomerase: fabA; 3-hydroxyacyl-[acyl-carrier-protein] dehydratase: fabZ.
28) trans-Hexadec-2-enoyl-[acp] <=> Hexadecanoyl-[acp]. Hexadecanoyl-[acp] + NAD+ <=> trans-Hexadec-2-enoyl-[acp] + NADH + H+ (R04969, EC 1.3.1.9). Catalysed by enoyl-[acyl-carrier protein] reductase I: fabI. Alternatively: Hexadecanoyl-[acp] + NADP+ <=> trans-Hexadec-2-enoyl-[acp] + NADPH + H+ (R04970, EC 1.3.1.10). Catalysed by enoyl-[acyl-carrier protein] reductase I: fabI.

beta-Oxidation (module M00087, complete in this genome):
1) Palmitoyl-CoA <=> trans-Hexadec-2-enoyl-CoA. Palmitoyl-CoA + FAD <=> trans-Hexadec-2-enoyl-CoA + FADH2 (R01279, EC 1.3.8.7, 1.3.8.8, 1.3.99.-). Catalysed by acyl-CoA dehydrogenase: bbsG (NCTC10937_02519), NCTC10937_02756; long-chain-acyl-CoA dehydrogenase: NCTC10937_01051; acyl-CoA dehydrogenase: fadE (NCTC10937_03892).
2) trans-Hexadec-2-enoyl-CoA <=> (S)-3-Hydroxyhexadecanoyl-CoA. (S)-3-Hydroxyhexadecanoyl-CoA <=> trans-Hexadec-2-enoyl-CoA + H2O (R04738, EC 4.2.1.17). Catalysed by enoyl-CoA hydratase: echA8_2 (NCTC10937_02799); 3-hydroxyacyl-CoA dehydrogenase / enoyl-CoA hydratase / 3-hydroxybutyryl-CoA epimerase: fadJ (NCTC10937_01854); 3-hydroxyacyl-CoA dehydrogenase / enoyl-CoA hydratase / 3-hydroxybutyryl-CoA epimerase / enoyl-CoA isomerase: fadB (NCTC10937_01944).
3) (S)-3-Hydroxyhexadecanoyl-CoA <=> 3-Oxopalmitoyl-CoA. (S)-3-Hydroxyhexadecanoyl-CoA + NAD+ <=> 3-Oxopalmitoyl-CoA + NADH + H+ (R04737, EC 1.1.1.35). Catalysed by 3-hydroxyacyl-CoA dehydrogenase / enoyl-CoA hydratase / 3-hydroxybutyryl-CoA epimerase: fadJ; 3-hydroxyacyl-CoA dehydrogenase / enoyl-CoA hydratase / 3-hydroxybutyryl-CoA epimerase / enoyl-CoA isomerase: fadB.
4) 3-Oxopalmitoyl-CoA <=> Tetradecanoyl-CoA + Acetyl-CoA. Tetradecanoyl-CoA + Acetyl-CoA <=> CoA + 3-Oxopalmitoyl-CoA (R03991, EC 2.3.1.16). Catalysed by acetyl-CoA acyltransferase: fadA_2 (NCTC10937_01945).
5) Tetradecanoyl-CoA <=> trans-Tetradec-2-enoyl-CoA. Tetradecanoyl-CoA + FAD <=> trans-Tetradec-2-enoyl-CoA + FADH2 (R03990, EC 1.3.8.7, 1.3.8.8, 1.3.99.-). Catalysed by acyl-CoA dehydrogenase: bbsG, NCTC10937_02756; long-chain-acyl-CoA dehydrogenase: NCTC10937_01051; acyl-CoA dehydrogenase: fadE.
6) trans-Tetradec-2-enoyl-CoA <=> (S)-3-Hydroxytetradecanoyl-CoA. (S)-3-Hydroxytetradecanoyl-CoA <=> trans-Tetradec-2-enoyl-CoA + H2O (R04740, EC 4.2.1.17). Catalysed by enoyl-CoA hydratase: echA8_2; 3-hydroxyacyl-CoA dehydrogenase / enoyl-CoA hydratase / 3-hydroxybutyryl-CoA epimerase: fadJ; 3-hydroxyacyl-CoA dehydrogenase / enoyl-CoA hydratase / 3-hydroxybutyryl-CoA epimerase / enoyl-CoA isomerase: fadB.
7) (S)-3-Hydroxytetradecanoyl-CoA <=> 3-Oxotetradecanoyl-CoA. (S)-3-Hydroxytetradecanoyl-CoA + NAD+ <=> 3-Oxotetradecanoyl-CoA + NADH (R04739, EC 1.1.1.35). Catalysed by 3-hydroxyacyl-CoA dehydrogenase / enoyl-CoA hydratase / 3-hydroxybutyryl-CoA epimerase: fadJ; 3-hydroxyacyl-CoA dehydrogenase / enoyl-CoA hydratase / 3-hydroxybutyryl-CoA epimerase / enoyl-CoA isomerase: fadB.
8) 3-Oxotetradecanoyl-CoA <=> Lauroyl-CoA + Acetyl-CoA. Lauroyl-CoA + Acetyl-CoA <=> CoA + 3-Oxotetradecanoyl-CoA (R03858, EC 2.3.1.16). Catalysed by acetyl-CoA acyltransferase: fadA_2.
9) Lauroyl-CoA <=> 2-trans-Dodecenoyl-CoA. Lauroyl-CoA + FAD <=> 2-trans-Dodecenoyl-CoA + FADH2 (R03857, EC 1.3.8.7, 1.3.8.8, 1.3.99.-). Catalysed by acyl-CoA dehydrogenase: bbsG, NCTC10937_02756; long-chain-acyl-CoA dehydrogenase: NCTC10937_01051; acyl-CoA dehydrogenase: fadE.
10) 2-trans-Dodecenoyl-CoA <=> (S)-3-Hydroxydodecanoyl-CoA. (S)-3-Hydroxydodecanoyl-CoA <=> 2-trans-Dodecenoyl-CoA + H2O (R04170, EC 4.2.1.17). Catalysed by enoyl-CoA hydratase: echA8_2; 3-hydroxyacyl-CoA dehydrogenase / enoyl-CoA hydratase / 3-hydroxybutyryl-CoA epimerase: fadJ; 3-hydroxyacyl-CoA dehydrogenase / enoyl-CoA hydratase / 3-hydroxybutyryl-CoA epimerase / enoyl-CoA isomerase: fadB.
11) (S)-3-Hydroxydodecanoyl-CoA <=> 3-Oxododecanoyl-CoA. (S)-3-Hydroxydodecanoyl-CoA + NAD+ <=> 3-Oxododecanoyl-CoA + NADH + H+ (R04741, EC 1.1.1.35). Catalysed by 3-hydroxyacyl-CoA dehydrogenase / enoyl-CoA hydratase / 3-hydroxybutyryl-CoA epimerase: fadJ; 3-hydroxyacyl-CoA dehydrogenase / enoyl-CoA hydratase / 3-hydroxybutyryl-CoA epimerase / enoyl-CoA isomerase: fadB.
12) 3-Oxododecanoyl-CoA <=> Decanoyl-CoA + Acetyl-CoA. Decanoyl-CoA + Acetyl-CoA <=> CoA + 3-Oxododecanoyl-CoA (R04742, EC 2.3.1.16). Catalysed by acetyl-CoA acyltransferase: fadA_2.
13) Decanoyl-CoA <=> trans-Dec-2-enoyl-CoA. Decanoyl-CoA + FAD <=> trans-Dec-2-enoyl-CoA + FADH2 (R04754, EC 1.3.8.7, 1.3.8.8, 1.3.99.-). Catalysed by acyl-CoA dehydrogenase: bbsG, NCTC10937_02756; long-chain-acyl-CoA dehydrogenase: NCTC10937_01051; acyl-CoA dehydrogenase: fadE.
14) trans-Dec-2-enoyl-CoA <=> (S)-Hydroxydecanoyl-CoA. (S)-Hydroxydecanoyl-CoA <=> trans-Dec-2-enoyl-CoA + H2O (R04744, EC 4.2.1.17). Catalysed by enoyl-CoA hydratase: echA8_2; 3-hydroxyacyl-CoA dehydrogenase / enoyl-CoA hydratase / 3-hydroxybutyryl-CoA epimerase: fadJ; 3-hydroxyacyl-CoA dehydrogenase / enoyl-CoA hydratase / 3-hydroxybutyryl-CoA epimerase / enoyl-CoA isomerase: fadB.
15) (S)-Hydroxydecanoyl-CoA <=> 3-Oxodecanoyl-CoA. Reaction R04743. No gene is listed for this step.
16) 3-Oxodecanoyl-CoA <=> Octanoyl-CoA + Acetyl-CoA. Octanoyl-CoA + Acetyl-CoA <=> CoA + 3-Oxodecanoyl-CoA (R03778, EC 2.3.1.16). Catalysed by acetyl-CoA acyltransferase: fadA_2.
17) Octanoyl-CoA <=> trans-Oct-2-enoyl-CoA. Octanoyl-CoA + FAD <=> trans-Oct-2-enoyl-CoA + FADH2 (R03777, EC 1.3.8.7, 1.3.8.8, 1.3.99.-). Catalysed by acyl-CoA dehydrogenase: bbsG, NCTC10937_02756; long-chain-acyl-CoA dehydrogenase: NCTC10937_01051; acyl-CoA dehydrogenase: fadE.
18) trans-Oct-2-enoyl-CoA <=> (S)-3-Hydroxyoctanoyl-CoA. (S)-3-Hydroxyoctanoyl-CoA <=> trans-Oct-2-enoyl-CoA + H2O (R04746, EC 4.2.1.17). Catalysed by enoyl-CoA hydratase: echA8_2; 3-hydroxyacyl-CoA dehydrogenase / enoyl-CoA hydratase / 3-hydroxybutyryl-CoA epimerase: fadJ; 3-hydroxyacyl-CoA dehydrogenase / enoyl-CoA hydratase / 3-hydroxybutyryl-CoA epimerase / enoyl-CoA isomerase: fadB.
19) (S)-3-Hydroxyoctanoyl-CoA <=> 3-Oxooctanoyl-CoA. (S)-3-Hydroxyoctanoyl-CoA + NAD+ <=> 3-Oxooctanoyl-CoA + NADH + H+ (R04745, EC 1.1.1.35). Catalysed by 3-hydroxyacyl-CoA dehydrogenase / enoyl-CoA hydratase / 3-hydroxybutyryl-CoA epimerase: fadJ; 3-hydroxyacyl-CoA dehydrogenase / enoyl-CoA hydratase / 3-hydroxybutyryl-CoA epimerase / enoyl-CoA isomerase: fadB.
20) 3-Oxooctanoyl-CoA <=> Hexanoyl-CoA + Acetyl-CoA. Hexanoyl-CoA + Acetyl-CoA <=> CoA + 3-Oxooctanoyl-CoA (R04747, EC 2.3.1.16). Catalysed by acetyl-CoA acyltransferase: fadA_2.
21) Hexanoyl-CoA <=> trans-Hex-2-enoyl-CoA. Hexanoyl-CoA + FAD <=> trans-Hex-2-enoyl-CoA + FADH2 (R04751, EC 1.3.8.7, 1.3.8.8, 1.3.99.-). Catalysed by acyl-CoA dehydrogenase: bbsG, NCTC10937_02756; long-chain-acyl-CoA dehydrogenase: NCTC10937_01051; acyl-CoA dehydrogenase: fadE.
22) trans-Hex-2-enoyl-CoA <=> (S)-Hydroxyhexanoyl-CoA. (S)-Hydroxyhexanoyl-CoA <=> trans-Hex-2-enoyl-CoA + H2O (R04749, EC 4.2.1.17). Catalysed by enoyl-CoA hydratase: echA8_2; 3-hydroxyacyl-CoA dehydrogenase / enoyl-CoA hydratase / 3-hydroxybutyryl-CoA epimerase: fadJ; 3-hydroxyacyl-CoA dehydrogenase / enoyl-CoA hydratase / 3-hydroxybutyryl-CoA epimerase / enoyl-CoA isomerase: fadB.
23) (S)-Hydroxyhexanoyl-CoA <=> 3-Oxohexanoyl-CoA. (S)-Hydroxyhexanoyl-CoA + NAD+ <=> 3-Oxohexanoyl-CoA + NADH + H+ (R04748, EC 1.1.1.35). Catalysed by 3-hydroxyacyl-CoA dehydrogenase / enoyl-CoA hydratase / 3-hydroxybutyryl-CoA epimerase: fadJ; 3-hydroxyacyl-CoA dehydrogenase / enoyl-CoA hydratase / 3-hydroxybutyryl-CoA epimerase / enoyl-CoA isomerase: fadB.
24) 3-Oxohexanoyl-CoA <=> Butanoyl-CoA + Acetyl-CoA. Acetyl-CoA + Butanoyl-CoA <=> CoA + 3-Oxohexanoyl-CoA (R01177, EC 2.3.1.16, 2.3.1.9). Catalysed by acetyl-CoA C-acetyltransferase: fadA_1 (NCTC10937_01853), thlA_1 (NCTC10937_02800), thlA_2 (NCTC10937_04504), fadI (NCTC10937_04740); acetyl-CoA acyltransferase: fadA_2.
25) Butanoyl-CoA <=> Crotonoyl-CoA. Butanoyl-CoA + FAD <=> FADH2 + Crotonoyl-CoA (R01175, EC 1.3.8.7, 1.3.99.-). Catalysed by acyl-CoA dehydrogenase: bbsG, NCTC10937_02756; acyl-CoA dehydrogenase: fadE.
26) Crotonoyl-CoA <=> (S)-3-Hydroxybutanoyl-CoA. (S)-3-Hydroxybutanoyl-CoA <=> Crotonoyl-CoA + H2O (R03026, EC 4.2.1.17). Catalysed by enoyl-CoA hydratase: echA8_2; 3-hydroxyacyl-CoA dehydrogenase / enoyl-CoA hydratase / 3-hydroxybutyryl-CoA epimerase: fadJ; 3-hydroxyacyl-CoA dehydrogenase / enoyl-CoA hydratase / 3-hydroxybutyryl-CoA epimerase / enoyl-CoA isomerase: fadB.
27) (S)-3-Hydroxybutanoyl-CoA <=> Acetoacetyl-CoA. (S)-3-Hydroxybutanoyl-CoA + NAD+ <=> Acetoacetyl-CoA + NADH + H+ (R01975, EC 1.1.1.35). Catalysed by 3-hydroxyacyl-CoA dehydrogenase / enoyl-CoA hydratase / 3-hydroxybutyryl-CoA epimerase: fadJ; 3-hydroxyacyl-CoA dehydrogenase / enoyl-CoA hydratase / 3-hydroxybutyryl-CoA epimerase / enoyl-CoA isomerase: fadB.
28) Acetoacetyl-CoA <=> Acetyl-CoA. 2 Acetyl-CoA <=> CoA + Acetoacetyl-CoA (R00238, EC 2.3.1.16, 2.3.1.9). Catalysed by acetyl-CoA C-acetyltransferase: fadA_1, thlA_1, thlA_2, fadI; acetyl-CoA acyltransferase: fadA_2.

Citrate cycle (TCA cycle, Krebs cycle) (module M00009, complete in this genome):
1) Acetyl-CoA + Oxaloacetate <=> Citrate. Citrate + CoA <=> Acetyl-CoA + H2O + Oxaloacetate (R00351, EC 2.3.3.1, 2.3.3.5). Catalysed by citrate synthase: gltA (NCTC10937_03296); 2-methylcitrate synthase: prpC (NCTC10937_02039).
2) Citrate <=> Isocitrate. Citrate <=> cis-Aconitate + H2O (R01325, EC 4.2.1.3). Catalysed by aconitate hydratase 2 / 2-methylisocitrate dehydratase: acnB (NCTC10937_03643); aconitate hydratase A / 2-methylisocitrate dehydratase: acn (NCTC10937_03060), acnA (NCTC10937_03699). Then: Isocitrate <=> cis-Aconitate + H2O (R01900, EC 4.2.1.3). Catalysed by aconitate hydratase 2 / 2-methylisocitrate dehydratase: acnB; aconitate hydratase A / 2-methylisocitrate dehydratase: acn, acnA. Alternatively: Citrate <=> Isocitrate (R01324, EC 4.2.1.3). Catalysed by aconitate hydratase 2 / 2-methylisocitrate dehydratase: acnB; aconitate hydratase A / 2-methylisocitrate dehydratase: acn, acnA.
3) Isocitrate <=> 2-Oxoglutarate. Isocitrate + NADP+ <=> Oxalosuccinate + NADPH + H+ (R01899, EC 1.1.1.42). Catalysed by isocitrate dehydrogenase: icd (NCTC10937_03524). Then: Oxalosuccinate <=> 2-Oxoglutarate + CO2 (R00268, EC 1.1.1.42). Catalysed by isocitrate dehydrogenase: icd. Alternatively: Isocitrate + NADP+ <=> 2-Oxoglutarate + CO2 + NADPH + H+ (R00267, EC 1.1.1.42). Catalysed by isocitrate dehydrogenase: icd.
4) 2-Oxoglutarate + Enzyme N6-(lipoyl)lysine => [Dihydrolipoyllysine-residue succinyltransferase] S-succinyldihydrolipoyllysine. 2-Oxoglutarate + Thiamin diphosphate <=> 3-Carboxy-1-hydroxypropyl-ThPP + CO2 (R00621, EC 1.2.4.2). Catalysed by 2-oxoglutarate dehydrogenase E1 component: sucA (NCTC10937_03290). Then: 3-Carboxy-1-hydroxypropyl-ThPP + Enzyme N6-(lipoyl)lysine <=> [Dihydrolipoyllysine-residue succinyltransferase] S-succinyldihydrolipoyllysine + Thiamin diphosphate (R03316, EC 1.2.4.2). Catalysed by 2-oxoglutarate dehydrogenase E1 component: sucA. Alternatively: 2-Oxoglutarate + Enzyme N6-(lipoyl)lysine <=> [Dihydrolipoyllysine-residue succinyltransferase] S-succinyldihydrolipoyllysine + CO2 (R01700, EC 1.2.4.2). Catalysed by 2-oxoglutarate dehydrogenase E1 component: sucA.
5) [Dihydrolipoyllysine-residue succinyltransferase] S-succinyldihydrolipoyllysine => Succinyl-CoA + Enzyme N6-(dihydrolipoyl)lysine. Succinyl-CoA + Enzyme N6-(dihydrolipoyl)lysine <=> CoA + [Dihydrolipoyllysine-residue succinyltransferase] S-succinyldihydrolipoyllysine (R02570, EC 2.3.1.61). Catalysed by 2-oxoglutarate dehydrogenase E2 component (dihydrolipoamide succinyltransferase): sucB (NCTC10937_03289).
6) Enzyme N6-(dihydrolipoyl)lysine <=> Enzyme N6-(lipoyl)lysine. Enzyme N6-(dihydrolipoyl)lysine + NAD+ <=> Enzyme N6-(lipoyl)lysine + NADH + H+ (R07618, EC 1.8.1.4). Catalysed by dihydrolipoyl dehydrogenase: lpdG (NCTC10937_03288), lpd3 (NCTC10937_05253).
7) Succinyl-CoA <=> Succinate. ATP + Succinate + CoA <=> ADP + Orthophosphate + Succinyl-CoA (R00405, EC 6.2.1.5). Catalysed by succinyl-CoA synthetase alpha subunit: sucD (NCTC10937_03285); succinyl-CoA synthetase beta subunit: sucC (NCTC10937_03286). Alternatively: Succinyl-CoA + Acetate <=> Acetyl-CoA + Succinate (R10343, EC 2.8.3.18). Catalysed by succinyl-CoA:acetate CoA-transferase: scpC (NCTC10937_05170).
8) Succinate <=> Fumarate. Quinone + Succinate <=> Hydroquinone + Fumarate (R02164, EC 1.3.5.1). Catalysed by succinate dehydrogenase flavoprotein subunit: sdhA (NCTC10937_03293); succinate dehydrogenase iron-sulfur subunit: sdhB (NCTC10937_03292); succinate dehydrogenase cytochrome b subunit: sdhC (NCTC10937_03295); succinate dehydrogenase membrane anchor subunit: sdhD (NCTC10937_03294).
9) Fumarate <=> (S)-Malate. (S)-Malate <=> Fumarate + H2O (R01082, EC 4.2.1.2). Catalysed by fumarate hydratase, class I: fumA (NCTC10937_01234); fumarate hydratase, class II: fumC (NCTC10937_01014), fumC-1 (NCTC10937_04002).
10) (S)-Malate <=> Oxaloacetate. (S)-Malate + Quinone <=> Oxaloacetate + Hydroquinone (R00361, EC 1.1.5.4). Catalysed by malate dehydrogenase (quinone): mqo1 (NCTC10937_02390), mqo (NCTC10937_04371).

Tetrahydrofolate biosynthesis, GTP => THF (module M00126, complete in this genome):
1) GTP <=> Formamidopyrimidine nucleoside triphosphate. GTP + H2O <=> Formamidopyrimidine nucleoside triphosphate (R00428, EC 3.5.4.16). Catalysed by GTP cyclohydrolase IA: folE_1 (NCTC10937_01825), folE_2 (NCTC10937_02935); GTP cyclohydrolase IB: folE2 (NCTC10937_05239).
2) Formamidopyrimidine nucleoside triphosphate <=> 2,5-Diaminopyrimidine nucleoside triphosphate. Formamidopyrimidine nucleoside triphosphate + H2O <=> 2,5-Diaminopyrimidine nucleoside triphosphate + Formate (R05046, EC 3.5.4.16). Catalysed by GTP cyclohydrolase IA: folE_1, folE_2; GTP cyclohydrolase IB: folE2.
3) 2,5-Diaminopyrimidine nucleoside triphosphate <=> 2,5-Diamino-6-(5'-triphosphoryl-3',4'-trihydroxy-2'-oxopentyl)-amino-4-oxopyrimidine (R05048, EC 3.5.4.16). Catalysed by GTP cyclohydrolase IA: folE_1, folE_2; GTP cyclohydrolase IB: folE2.
4) 2,5-Diamino-6-(5'-triphosphoryl-3',4'-trihydroxy-2'-oxopentyl)-amino-4-oxopyrimidine <=> 7,8-Dihydroneopterin 3'-triphosphate. 7,8-Dihydroneopterin 3'-triphosphate + H2O <=> 2,5-Diamino-6-(5'-triphosphoryl-3',4'-trihydroxy-2'-oxopentyl)-amino-4-oxopyrimidine (R04639, EC 3.5.4.16). Catalysed by GTP cyclohydrolase IA: folE_1, folE_2; GTP cyclohydrolase IB: folE2.
5) 7,8-Dihydroneopterin 3'-triphosphate <=> Dihydroneopterin phosphate. Reaction R04638. No gene is listed for this step.
6) Dihydroneopterin phosphate <=> 7,8-Dihydroneopterin. Reaction R04621. No gene is listed for this step.
- Alternative to steps 5-6: 7,8-Dihydroneopterin 3'-triphosphate <=> 7,8-Dihydroneopterin. 7,8-Dihydroneopterin 3'-triphosphate + 3 H2O <=> 7,8-Dihydroneopterin + 3 Orthophosphate (R04620, EC 3.1.3.1). Catalysed by alkaline phosphatase D: phoD (NCTC10937_00995).
7) 7,8-Dihydroneopterin <=> 6-(Hydroxymethyl)-7,8-dihydropterin. 7,8-Dihydroneopterin <=> Glycolaldehyde + 6-(Hydroxymethyl)-7,8-dihydropterin (R03504, EC 4.1.2.25). Catalysed by 7,8-dihydroneopterin aldolase/epimerase/oxygenase: folB (NCTC10937_04947).
8) 6-(Hydroxymethyl)-7,8-dihydropterin <=> 6-Hydroxymethyl-7,8-dihydropterin diphosphate. ATP + 6-(Hydroxymethyl)-7,8-dihydropterin <=> AMP + 6-Hydroxymethyl-7,8-dihydropterin diphosphate (R03503, EC 2.7.6.3). Catalysed by 2-amino-4-hydroxy-6-hydroxymethyldihydropteridine diphosphokinase: folK-2 (NCTC10937_04498), folK (NCTC10937_04946).
9) From the product of step 7: 6-(Hydroxymethyl)-7,8-dihydropterin <=> Dihydropteroate. 6-(Hydroxymethyl)-7,8-dihydropterin + 4-Aminobenzoate <=> Dihydropteroate + H2O (R03066, EC 2.5.1.15). Catalysed by dihydropteroate synthase: folP (NCTC10937_04520).
10) From the product of step 8: 6-Hydroxymethyl-7,8-dihydropterin diphosphate <=> Dihydropteroate. 6-Hydroxymethyl-7,8-dihydropterin diphosphate + 4-Aminobenzoate <=> Diphosphate + Dihydropteroate (R03067, EC 2.5.1.15). Catalysed by dihydropteroate synthase: folP.
11) Dihydropteroate <=> Dihydrofolate. ATP + Dihydropteroate + L-Glutamate <=> ADP + Orthophosphate + Dihydrofolate (R02237, EC 6.3.2.12, 6.3.2.17). Catalysed by dihydrofolate synthase / folylpolyglutamate synthase: folC (NCTC10937_01727).
12) Dihydrofolate <=> Tetrahydrofolate. Tetrahydrofolate + NAD+ <=> Dihydrofolate + NADH + H+ (R00936, EC 1.5.1.3). Catalysed by dihydrofolate reductase: dhfrIII (NCTC10937_04981); dihydromonapterin reductase / dihydrofolate reductase: folM (NCTC10937_04339). Alternatively: Tetrahydrofolate + NADP+ <=> Dihydrofolate + NADPH + H+ (R00939, EC 1.5.1.3). Catalysed by dihydrofolate reductase: dhfrIII; dihydromonapterin reductase / dihydrofolate reductase: folM.

De novo purine biosynthesis, PRPP + glutamine => IMP (module M00048, complete in this genome):
1) 5-Phospho-alpha-D-ribose 1-diphosphate + L-Glutamine <=> 5-Phosphoribosylamine. 5-Phosphoribosylamine + Diphosphate + L-Glutamate <=> L-Glutamine + 5-Phospho-alpha-D-ribose 1-diphosphate + H2O (R01072, EC 2.4.2.14). Catalysed by amidophosphoribosyltransferase: purF_1 (NCTC10937_01730).
2) 5-Phosphoribosylamine <=> 5'-Phosphoribosylglycinamide. ATP + 5-Phosphoribosylamine + Glycine <=> ADP + Orthophosphate + 5'-Phosphoribosylglycinamide (R04144, EC 6.3.4.13). Catalysed by phosphoribosylamine---glycine ligase: purD (NCTC10937_00839).
3) 5'-Phosphoribosylglycinamide <=> 5'-Phosphoribosyl-N-formylglycinamide. 10-Formyltetrahydrofolate + 5'-Phosphoribosylglycinamide <=> Tetrahydrofolate + 5'-Phosphoribosyl-N-formylglycinamide (R04325, EC 2.1.2.2). Catalysed by phosphoribosylglycinamide formyltransferase 1: purN (NCTC10937_04038). Alternatively: Formate + ATP + 5'-Phosphoribosylglycinamide <=> ADP + Orthophosphate + 5'-Phosphoribosyl-N-formylglycinamide (R06974, EC 6.3.1.21). Catalysed by phosphoribosylglycinamide formyltransferase 2: purT (NCTC10937_01396).
4) 5'-Phosphoribosyl-N-formylglycinamide <=> 2-(Formamido)-N1-(5'-phosphoribosyl)acetamidine. ATP + 5'-Phosphoribosyl-N-formylglycinamide + L-Glutamine + H2O <=> ADP + Orthophosphate + 2-(Formamido)-N1-(5'-phosphoribosyl)acetamidine + L-Glutamate (R04463, EC 6.3.5.3). Catalysed by phosphoribosylformylglycinamidine synthase: purL (NCTC10937_01389).
5) 2-(Formamido)-N1-(5'-phosphoribosyl)acetamidine <=> Aminoimidazole ribotide. ATP + 2-(Formamido)-N1-(5'-phosphoribosyl)acetamidine <=> ADP + Orthophosphate + Aminoimidazole ribotide (R04208, EC 6.3.3.1). Catalysed by phosphoribosylformylglycinamidine cyclo-ligase: purM (NCTC10937_04037).
6) Aminoimidazole ribotide <=> 5-Carboxyamino-1-(5-phospho-D-ribosyl)imidazole. ATP + Aminoimidazole ribotide + HCO3- <=> ADP + Orthophosphate + 5-Carboxyamino-1-(5-phospho-D-ribosyl)imidazole (R07404, EC 6.3.4.18). Catalysed by 5-(carboxyamino)imidazole ribonucleotide synthase: purK (NCTC10937_05198).
7) 5-Carboxyamino-1-(5-phospho-D-ribosyl)imidazole <=> 1-(5-Phospho-D-ribosyl)-5-amino-4-imidazolecarboxylate (R07405, EC 5.4.99.18). Catalysed by 5-(carboxyamino)imidazole ribonucleotide mutase: purE (NCTC10937_05199).
8) 1-(5-Phospho-D-ribosyl)-5-amino-4-imidazolecarboxylate <=> 1-(5'-Phosphoribosyl)-5-amino-4-(N-succinocarboxamide)-imidazole. ATP + 1-(5-Phospho-D-ribosyl)-5-amino-4-imidazolecarboxylate + L-Aspartate <=> ADP + Orthophosphate + 1-(5'-Phosphoribosyl)-5-amino-4-(N-succinocarboxamide)-imidazole (R04591, EC 6.3.2.6). Catalysed by phosphoribosylaminoimidazole-succinocarboxamide synthase: purC (NCTC10937_01560).
9) 1-(5'-Phosphoribosyl)-5-amino-4-(N-succinocarboxamide)-imidazole <=> 1-(5'-Phosphoribosyl)-5-amino-4-imidazolecarboxamide. 1-(5'-Phosphoribosyl)-5-amino-4-(N-succinocarboxamide)-imidazole <=> Fumarate + 1-(5'-Phosphoribosyl)-5-amino-4-imidazolecarboxamide (R04559, EC 4.3.2.2). Catalysed by adenylosuccinate lyase: purB (NCTC10937_03528).
